C_beijerinckii_13821 (DriesClose/Validation-PaRMMoSaHN): TCA cycle I (prokaryotic)
Organism: an organism or community that the file does not name
28 reactions and 13 genes.

1. (S)-Malate:oxygen oxidoreductase, EC 1.1.5.4, 1.1.3.3
   O2 + L-Malate => H2O2 + Oxaloacetate  (cytosol)
   KEGG R00360; MetaNetX MNXR101715

2. acetyl-CoA:oxaloacetate C-acetyltransferase (thioester-hydrolysing), EC 2.3.3.3, 2.3.3.16, 2.3.3.1, 4.1.3.7
   H2O + Acetyl-CoA + Oxaloacetate => H+ + CoA + Citrate  (cytosol)
   Genes: EGBHEG_22810
   KEGG R00351; MetaNetX MNXR96920

3. citrate hydroxymutase, EC 4.2.1.3, 4.2.1.4
   Citrate <=> Isocitrate  (cytosol)
   Genes: EGBHEG_22805
   KEGG R01324; MetaNetX MNXR95384

4. Isocitrate:NADP+ oxidoreductase (decarboxylating), EC 1.1.1.42
   NADP + Isocitrate => CO2 + 2-Oxoglutarate + NADPH  (cytosol)
   Genes: EGBHEG_10395
   KEGG R00267; MetaNetX MNXR100781

5. Isocitrate:NADP+ oxidoreductase (decarboxylating), EC 1.1.1.42
   NADP + Isocitrate <=> H+ + NADPH + Oxalosuccinate  (cytosol)
   Genes: EGBHEG_10395
   KEGG R01899; MetaNetX MNXR105340

6. oxalosuccinate carboxy-lyase (2-oxoglutarate-forming), EC 1.1.1.42
   H+ + Oxalosuccinate => CO2 + 2-Oxoglutarate  (cytosol)
   Genes: EGBHEG_10395
   KEGG R00268; MetaNetX MNXR105305

7. Isocitrate:NADP+ oxidoreductase, EC 1.1.1.42
   NADP + D-threo-Isocitric acid <=> H+ + NADPH + Oxalosuccinate  (cytosol)
   Genes: EGBHEG_10395

8. Isocitrate:NADP+ oxidoreductase, EC 1.1.1.42
   NADP + D-erythro-Isocitric acid <=> H+ + NADPH + Oxalosuccinate  (cytosol)
   Genes: EGBHEG_10395

9. isocitrate hydro-lyase (cis-aconitate-forming), EC 4.2.1.3, 4.2.1.4
   Isocitrate <=> H2O + cis-Aconitate  (cytosol)
   Genes: EGBHEG_22805
   KEGG R01900; MetaNetX MNXR95387

10. citrate hydro-lyase (cis-aconitate-forming), EC 4.2.1.3, 4.2.1.4
   Citrate <=> H2O + cis-Aconitate  (cytosol)
   Genes: EGBHEG_22805
   KEGG R01325; MetaNetX MNXR95386

11. isocitrate hydro-lyase (cis-aconitate-forming), EC 4.2.1.3, 4.2.1.4
   D-threo-Isocitric acid <=> H2O + cis-Aconitate  (cytosol)
   Genes: EGBHEG_22805

12. isocitrate hydro-lyase (cis-aconitate-forming), EC 4.2.1.3, 4.2.1.4
   D-erythro-Isocitric acid <=> H2O + cis-Aconitate  (cytosol)
   Genes: EGBHEG_22805

13. citrate hydroxymutase, EC 4.2.1.3, 4.2.1.4
   Citrate <=> D-threo-Isocitric acid  (cytosol)
   Genes: EGBHEG_22805

14. Isocitrate:NADP+ oxidoreductase (decarboxylating), EC 1.1.1.42
   NADP + D-threo-Isocitric acid => CO2 + 2-Oxoglutarate + NADPH  (cytosol)
   Genes: EGBHEG_10395

15. citrate hydroxymutase, EC 4.2.1.3, 4.2.1.4
   Citrate <=> D-erythro-Isocitric acid  (cytosol)
   Genes: EGBHEG_22805

16. Isocitrate:NADP+ oxidoreductase (decarboxylating), EC 1.1.1.42
   NADP + D-erythro-Isocitric acid => CO2 + 2-Oxoglutarate + NADPH  (cytosol)
   Genes: EGBHEG_10395

17. (S)-malate hydro-lyase (fumarate-forming), EC 4.2.1.2
   L-Malate <=> H2O + Fumarate  (cytosol)
   Genes: EGBHEG_02865 or EGBHEG_15415 or EGBHEG_15620
   KEGG R01082; MetaNetX MNXR99705

18. fumarate reductase, EC 1.3.5.4
   Fumarate + Menaquinol 8 => Succinate + Menaquinone 8  (cytosol)
   Genes: (EGBHEG_01485 or EGBHEG_01490) and EGBHEG_10445 and (EGBHEG_12410 or EGBHEG_13020) and EGBHEG_17090

19. Succinate:CoA ligase (ADP-forming), EC 6.2.1.5
   ATP + CoA + Succinate <=> Phosphate + ADP + Succinyl-CoA  (cytosol)
   Genes: EGBHEG_04455
   KEGG R00405; MetaNetX MNXR104635

20. fumarate reductase complex (i.e. FRD, involved in anaerobic respiration, repressed in aerobic respiration), EC 1.3.5.1
   Succinate + Ubiquinone-8 => Fumarate + Ubiquinol-8  (cytosol)
   Genes: EGBHEG_17090

21. fumarate reductase, EC 1.3.5.4
   Fumarate + 2-Demethylmenaquinol 8 => Succinate + 2-Demethylmenaquinone 8  (cytosol)
   Genes: (EGBHEG_01485 or EGBHEG_01490) and EGBHEG_10445 and (EGBHEG_12410 or EGBHEG_13020) and EGBHEG_17090

22. Succinic dehydrogenase, EC 1.3.5.1
   Succinate + Ubiquinone-6 => Fumarate + Ubiquinol-6  (cytosol)
   Genes: EGBHEG_17090

23. succinate dehydrogenase (menaquinol 7:0 proton), EC 1.3.5.4
   Fumarate [cytosol] + mql7 [extracellular space] <=> Succinate [cytosol] + Menaquinone 7 [extracellular space]
   Genes: (EGBHEG_01485 or EGBHEG_01490) and EGBHEG_10445 and (EGBHEG_12410 or EGBHEG_13020) and EGBHEG_17090

24. succinate dehydrogenase (methylmenaquinol 7: 0proton), EC 1.3.5.4
   Fumarate [cytosol] + methymenaquinol 7 [extracellular space] => Succinate [cytosol] + methylmenaquinone 7 [extracellular space]
   Genes: (EGBHEG_01485 or EGBHEG_01490) and EGBHEG_10445 and (EGBHEG_12410 or EGBHEG_13020) and EGBHEG_17090

25. Malate dehydrogenase (menaquinone 8 as acceptor), EC 1.1.5.4, 1.1.3.3
   L-Malate + Menaquinone 8 => Oxaloacetate + Menaquinol 8  (cytosol)

26. Itaconate:CoA ligase (ADP-forming), EC 6.2.1.5
   H+ + ATP + CoA + Itaconate <=> Phosphate + ADP + Itaconyl-CoA  (cytosol)
   Genes: EGBHEG_04455
   KEGG R02404; MetaNetX MNXR100884

27. FAD-dependent malate dehydrogenase, EC 1.1.5.4, 1.1.3.3
   L-Malate + Ubiquinone-8 => Oxaloacetate + Ubiquinol-8  (cytosol)

28. MDH4, EC 1.1.5.4, 1.1.3.3
   L-Malate + Menaquinone6 => Oxaloacetate + Menaquinol6  (cytosol)